644_or_mb1_mdr_rdr_dp_mb2_lib_bz_fix (JorgeAEP/JorgeEspejel_MasterThesis): Riboflavin metabolism
Organism: an organism or community that the file does not name
3 reactions and 3 genes.
The model file names no subsystems; reactions are grouped by the subsystem or pathway that their identifiers have in BiGG, VMH, KEGG or MetaCyc, so a group may be only a fragment of its pathway.

reaction | equation | compartment | EC | gene rule | PMID
Acid phosphatase (FMN) | FMN + H2O -> Phosphate + Riboflavin | cytosol | 3.1.3.102, 3.1.3.2 | JMCDPC_03744 | -
GTP cyclohydrolase II | GTP + 3 H2O -> 2 5 Diamino 6 hydroxy 4 5 phosphoribosylamino pyrimidine + Formate + 2 H+ + Diphosphate | cytosol | - | JMCDPC_02080 | -
Diaminohydroxyphosphoribosylaminopyrimidine deaminase | 2 5 Diamino 6 hydroxy 4 5 phosphoribosylamino pyrimidine + H2O + H+ -> 5-Amino-6-(5'-phosphoribosylamino)uracil + Ammonium | cytosol | - | JMCDPC_00227 | -

Genes: JMCDPC_03744, JMCDPC_00227, JMCDPC_02080